iOR363 (SystemsBioinformatics/ecmtool): Purine and Pyrimidine Biosynthesis
Organism: an organism or community that the file does not name
13 reactions and 17 genes.
The model file names no subsystems; reactions are grouped by the subsystem or pathway that their identifiers have in BiGG, VMH, KEGG or MetaCyc, so a group may be only a fragment of its pathway.

- asp-L + cbp -> cbasp + h + pi in the cytoplasm. aspartate carbamoyltransferase (EC 2.1.3.2), encoded by RHE_CH01642.
- dhor-S + h2o <-> cbasp + h in the cytoplasm. dihydroorotase (EC 3.5.2.3), encoded by RHE_CH00351 or RHE_CH03292 or RHE_CH00469 or RHE_CH01641.
- asp-L + gtp + imp -> dcamp + gdp + 2 h + pi in the cytoplasm. adenylosuccinate synthase (EC 6.3.4.4), encoded by RHE_CH03344.
- h2o + imp + nad -> h + nadh + xmp in the cytoplasm. IMP dehydrogenase (EC 1.1.1.205), encoded by RHE_CH00794.
- atp + gln-L + h2o + xmp -> amp + glu-L + gmp + 2 h + ppi in the cytoplasm. GMP synthase (EC 6.3.5.2), encoded by RHE_CH00297.
- atp + fgam + gln-L + h2o -> adp + fpram + glu-L + h + pi in the cytoplasm. phosphoribosylformylglycinamidine synthase (EC 6.3.5.3), encoded by RHE_CH02281 or RHE_CH02286.
- atp + fpram -> adp + air + 2 h + pi in the cytoplasm. phosphoribosylaminoimidazole synthase (EC 6.3.3.1), encoded by RHE_CH01488.
- h2o + imp <-> fprica in the cytoplasm. IMP cyclohydrolase (EC 2.1.2.3, 3.5.4.10), encoded by RHE_CH04107.
- 25aics <-> aicar + fum in the cytoplasm. adenylosuccinate lyase (EC 4.3.2.2), encoded by RHE_CH02273.
- orot5p + ppi <-> orot + prpp in the cytoplasm. orotate phosphoribosyltransferase (EC 2.4.2.10), encoded by RHE_CH00474.
- gln-L + h2o + prpp -> glu-L + ppi + pram in the cytoplasm. glutamine phosphoribosyldiphosphate amidotransferase (EC 2.4.2.14), encoded by RHE_CH01428.
- atp + gln-L + h2o + utp -> adp + ctp + glu-L + 2 h + pi in the cytoplasm. CTP synthase (glutamine) (EC 6.3.4.2), encoded by RHE_CH02184.
- h + orot5p -> co2 + ump in the cytoplasm. orotidine-5'-phosphate decarboxylase (EC 4.1.1.23), encoded by RHE_CH00314.

Genes: RHE_CH01642, RHE_CH03344, RHE_CH01428, RHE_CH00297, RHE_CH00794, RHE_CH02281, RHE_CH02286, RHE_CH04107, RHE_CH01488, RHE_CH02273, RHE_CH00351, RHE_CH03292, RHE_CH00469, RHE_CH01641, RHE_CH00474, RHE_CH02184, RHE_CH00314